Synthesis and degradation of ketone bodies in Streptomyces albus J1074
Subsystem of KEGG-1 (Salb-GEM), a genome-scale metabolic model of Streptomyces albus J1074. It holds 3 reactions and 9 genes.

- (S)-3-Hydroxy-3-methylglutaryl-CoA <-> Acetyl-CoA + Acetoacetate in the system. (S)-3-hydroxy-3-methylglutaryl-CoA acetoacetate-lyase (acetyl-CoA-forming) (EC 4.1.3.4), encoded by WP_003948168.1. Included by getKEGGModelFromOrganism (using HMMs)
- 2 Acetyl-CoA <-> CoA + Acetoacetyl-CoA in the system. Acetyl-CoA:acetyl-CoA C-acetyltransferase (EC 2.3.1.9), encoded by WP_003950907.1 or WP_003950198.1 or WP_003952132.1 or WP_003950367.1 or WP_008404371.1 or WP_003948782.1. Included by getKEGGModelFromOrganism (using HMMs)
- NAD+ + (R)-3-Hydroxybutanoate <-> NADH + H+ + Acetoacetate in the system. (R)-3-Hydroxybutanoate:NAD+ oxidoreductase (EC 1.1.1.30), encoded by WP_003952293.1 or WP_003948181.1. Included by getKEGGModelFromOrganism (using HMMs)